Path2Models BMID000000142027: genome-scale metabolic model of Marinitoga piezophila (strain DSM 14283 / JCM 11233 / KA3)
Generated automatically from KEGG and MetaCyc with the SuBliMinaL Toolbox for the Path2Models project (PMID 24180668). The file also holds 1283 placeholder transport steps without genes, one for each metabolite, which are not listed.

The model has 1254 reactions, 2505 metabolites and 795 genes. Metabolites by compartment: intracellular 1236, extracellular 1236, biomass 33.
The model assigns no subsystems; reactions are grouped by the KEGG pathway of their KEGG reaction, so a group may be only a fragment of its pathway. Arrows are two-way because the pipeline did not curate directions.

Subsystems (reactions, genes):
- Reactions with no subsystem: 480, 231
- Purine metabolism: 87, 103
- Pyrimidine metabolism: 79, 75
- Fatty acid biosynthesis: 42, 9
- Arginine and proline metabolism: 37, 34
- Glycolysis / Gluconeogenesis: 36, 54
- Pyruvate metabolism: 28, 34
- Glycine, serine and threonine metabolism: 28, 34
- Amino sugar and nucleotide sugar metabolism: 28, 45
- Cysteine and methionine metabolism: 26, 28
- Carbon fixation pathways in prokaryotes: 25, 48
- Aminoacyl-tRNA biosynthesis: 25, 52
- Citrate cycle (TCA cycle): 24, 27
- Glyoxylate and dicarboxylate metabolism: 23, 24
- Alanine, aspartate and glutamate metabolism: 23, 32
- Methane metabolism: 22, 48
- Pentose phosphate pathway: 21, 35
- Galactose metabolism: 21, 18
- One carbon pool by folate: 21, 23
- Phenylalanine, tyrosine and tryptophan biosynthesis: 20, 21
- Nicotinate and nicotinamide metabolism: 20, 18
- Carbon fixation in photosynthetic organisms: 19, 28
- Terpenoid backbone biosynthesis: 18, 21
- Pantothenate and CoA biosynthesis: 18, 19
- Porphyrin and chlorophyll metabolism: 18, 14
- Lysine biosynthesis: 17, 25
- Fructose and mannose metabolism: 15, 33
- Starch and sucrose metabolism: 15, 19
- Glycerophospholipid metabolism: 15, 19
- Butanoate metabolism: 14, 17
- Valine, leucine and isoleucine biosynthesis: 14, 7
- Peptidoglycan biosynthesis: 14, 20
- Valine, leucine and isoleucine degradation: 13, 20
- Propanoate metabolism: 11, 18
- Thiamine metabolism: 11, 8
- Riboflavin metabolism: 11, 11
- Biotin metabolism: 11, 9
- Histidine metabolism: 10, 2
- Folate biosynthesis: 9, 8
- Glutathione metabolism: 8, 5
- Glycerolipid metabolism: 8, 11
- Biosynthesis of unsaturated fatty acids: 7, 6
- Lysine degradation: 7, 9
- Nitrogen metabolism: 7, 12
- Phenylalanine metabolism: 7, 8
- Selenocompound metabolism: 7, 5
- Lipopolysaccharide biosynthesis: 7, 2
- D-Glutamine and D-glutamate metabolism: 6, 14
- Steroid degradation: 6, 0
- Inositol phosphate metabolism: 5, 4
- Cyanoamino acid metabolism: 5, 12
- Ubiquinone and other terpenoid-quinone biosynthesis: 5, 3
- Tyrosine metabolism: 5, 4
- Streptomycin biosynthesis: 5, 6
- Fatty acid degradation: 4, 4
- beta-Alanine metabolism: 4, 6
- Vitamin B6 metabolism: 4, 6
- alpha-Linolenic acid metabolism: 4, 2
- Benzoate degradation: 3, 2
- Tryptophan metabolism: 3, 2
- Taurine and hypotaurine metabolism: 3, 9
- Glucosinolate biosynthesis: 3, 2
- Xylene degradation: 3, 0
- Fatty acid elongation: 2, 1
- Tropane, piperidine and pyridine alkaloid biosynthesis: 2, 4
- Isoquinoline alkaloid biosynthesis: 2, 2
- D-Alanine metabolism: 2, 4
- Butirosin and neomycin biosynthesis: 2, 2
- Polyketide sugar unit biosynthesis: 2, 3
- Aminobenzoate degradation: 2, 3
- Lipoic acid metabolism: 2, 2
- Atrazine degradation: 2, 1
- Sulfur metabolism: 2, 3
- Pentose and glucuronate interconversions: 1, 2
- Synthesis and degradation of ketone bodies: 1, 1
- Caprolactam degradation: 1, 2
- Novobiocin biosynthesis: 1, 2
- Nitrotoluene degradation: 1, 8
- Penicillin and cephalosporin biosynthesis: 1, 1
- Zeatin biosynthesis: 1, 1
- Biosynthesis of ansamycins: 1, 1
- Dioxin degradation: 1, 0
- Biosynthesis of vancomycin group antibiotics: 1, 1
- Phenylpropanoid biosynthesis: 1, 0
- D-Arginine and D-ornithine metabolism: 1, 0
- Biosynthesis of type II polyketide products: 1, 1

Biomass reaction BIOMASS_REACTION: glycine + L-tyrosine zwitterion + L-aspartate(1-) + L-lysinium(1+) + L-threonine zwitterion + L-isoleucine zwitterion + L-leucine zwitterion + L-valine zwitterion + L-argininium(1+) + L-asparagine zwitterion + glutamate(1-) + L-glutamine zwitterion + L-proline + L-histidine zwitterion + L-alanine zwitterion + L-serine + L-cysteine zwitterion + L-methionine zwitterion + L-phenylalanine + L-tryptophan zwitterion + AMP + GMP(3-) + CMP + UMP(2-) + dAMP + dGMP(2-) + dCMP(2-) + dTMP + glycogen + ATP => ADP + phosphate + biomass